Path2Models BMID000000142323: Selenocompound metabolism
Organism: Alteromonas macleodii (strain Balearic Sea AD45)
8 reactions and 8 genes.
The model assigns no subsystems; reactions are grouped by the KEGG pathway of their KEGG reaction, so a group may be only a fragment of its pathway. Arrows are two-way because the pipeline did not curate directions.

1. Hydrogen selenide:NADP+ oxidoreductase (MNXR15372_i), EC 1.8.1.2, 1.8.1.9
   2 H(+) + 3 H2O + 3 NADP(+) + hydrogen selenide ⇌ 5 H(+) + selenous acid + 3 NADPH  (intracellular)
   Genes: AMBAS45_09120

2. L-selenocysteine selenide-lyase (L-alanine-forming) (MNXR57189_i), EC 4.4.1.16
   H(+) + L-alanine zwitterion + an oxidized electron acceptor + hydrogen selenide ⇌ AH2 + L-selenocysteine zwitterion  (intracellular)
   Genes: AMBAS45_13405

3. ATP:selenate adenylyltransferase (MNXR55908_i), EC 2.7.7.4
   2 H(+) + selenic acid + ATP ⇌ 2 H(+) + diphosphate(3-) + adenosine 5'-phosphoselenate  (intracellular)
   Genes: AMBAS45_05935 or AMBAS45_05950

4. Selenomethionine:tRNAMet ligase (AMP-forming) (MNXR59708_i), EC 6.1.1.10
   diphosphate(3-) + AMP + Sem-tRNA(Met) ⇌ L-selenomethionine + ATP + tRNA(Met)  (intracellular)
   Genes: AMBAS45_12095

5. 5-methyltetrahydropteroyltri-L-glutamate:L-selenohomocysteine Se-methyltransferase (MNXR61122_i), EC 2.1.1.13, 2.1.1.14
   5 H(+) + L-selenomethionine + tetrahydropteroyltri-L-glutamate(4-) ⇌ 5 H(+) + selenohomocysteine + 5-methyltetrahydropteroyltri-L-glutamate(4-)  (intracellular)
   Genes: AMBAS45_05225 or AMBAS45_11510

6. Selenocystathionine L-homocysteine-lyase (deaminating) (MNXR15847_i), EC 4.4.1.8
   2 H(+) + NH4(+) + pyruvate + selenohomocysteine ⇌ 2 H(+) + L-selenocystathionine + H2O  (intracellular)
   Genes: AMBAS45_15550

7. Se-methyl-L-selenocysteine methaneselenol-lyase (deaminating; pyruvate-forming) (MNXR61123_i), EC 4.4.1.16
   H2O + Se-methyl-L-selenocysteine zwitterion ⇌ NH4(+) + pyruvate + methylselenol  (intracellular)
   Genes: AMBAS45_13405

8. methaneselenol:NADP+ oxidoreductase (MNXR61128_i), EC 1.8.1.9
   2 H2O + 2 NADP(+) + methylselenol ⇌ 2 H(+) + Methylselenic acid + 2 NADPH  (intracellular)
   Genes: AMBAS45_09120

Genes: AMBAS45_09120, AMBAS45_12095, AMBAS45_13405, AMBAS45_05935, AMBAS45_05950, AMBAS45_15550, AMBAS45_05225, AMBAS45_11510